One subsystem of Path2Models BMID000000142059, a genome-scale metabolic model of Pseudomonas putida ND6: 7 reactions and 12 genes.
The model assigns no subsystems; reactions are grouped by the KEGG pathway of their KEGG reaction, so a group may be only a fragment of its pathway. Arrows are two-way because the pipeline did not curate directions.

- H(+) + beta-D-glucose 6-phosphate(2-) + ADP <-> ATP + D-glucopyranose in the intracellular. ATP:D-glucose 6-phosphotransferase (EC 2.7.1.1, 2.7.1.2), encoded by YSA_07102.
- H2O + 1D-myo-inositol 3-phosphate(2-) <-> myo-inositol + phosphate in the intracellular. 1D-myo-Inositol 3-phosphate phosphohydrolase (EC 3.1.3.25), encoded by YSA_06765.
- H(+) + dTDP-4-dehydro-6-deoxy-L-mannose(2-) + NADPH <-> NADP(+) + dTDP-6-deoxy-beta-L-mannose in the intracellular. dTDP-6-deoxy-L-talose:NADP+ 4-oxidoreductase (EC 1.1.1.133, 1.1.1.134), encoded by YSA_02200 or YSA_06024.
- dTDP-4-dehydro-6-deoxy-L-mannose(2-) <-> dTDP-4-dehydro-6-deoxy-alpha-D-glucose in the intracellular. dTDP-4-dehydro-6-deoxy-D-glucose 3,5-epimerase (EC 5.1.3.13), encoded by YSA_02203 or YSA_05508.
- H2O + dTDP-4-dehydro-6-deoxy-alpha-D-glucose <-> dTDP-alpha-D-glucose in the intracellular. dTDPglucose 4,6-hydro-lyase (EC 4.2.1.46), encoded by YSA_02198 or YSA_08064.
- H(+) + diphosphate(3-) + dTDP-alpha-D-glucose <-> H(+) + dTTP(3-) + alpha-D-glucose 1-phosphate(2-) in the intracellular. dTTP:alpha-D-glucose-1-phosphate thymidylyltransferase (EC 2.7.7.24, 2.7.7.33), encoded by YSA_02201.
- beta-D-glucose 6-phosphate(2-) <-> alpha-D-glucose 1-phosphate(2-) in the intracellular. alpha-D-Glucose 1-phosphate 1,6-phosphomutase (EC 5.4.2.2, 5.4.2.5), encoded by YSA_00178 or YSA_02215 or YSA_04816.

Subsystem: Streptomycin biosynthesis